One subsystem of AGORA2 Streptococcus mutans SF14, a genome-scale metabolic model of Streptococcus mutans SF14, version 2.01: 18 reactions and 3 genes.

1. Hydrolysis of L-alanyl-L-aspartate, EC 3.4.11.23
   L-alanyl-L-aspartate + H2O <=> L-alanine + L-aspartate  (cytosol)
   Genes: (SMU81_RS03835 or WP_002290026.1) or SMU81_RS00970

2. Hydrolysis of L-alanyl-L-glutamine, EC 3.4.11.23
   L-alanyl-L-glutamine + H2O <=> L-alanine + L-glutamine  (cytosol)
   Genes: (WP_002290026.1 or SMU81_RS03835) or SMU81_RS00970

3. Hydrolysis of L-alanyl-L-glutamate, EC 3.4.11.23
   L-alanyl-L-glutamate + H2O <=> L-alanine + L-glutamate  (cytosol)
   Genes: (SMU81_RS03835 or WP_002290026.1) or SMU81_RS00970

4. Hydrolysis of L-alanylglycine, EC 3.4.11.23
   L-alanylglycine + H2O <=> L-alanine + Glycine  (cytosol)
   Genes: (SMU81_RS03835 or WP_002290026.1) or SMU81_RS00970

5. Hydrolysis of L-alanyl-L-histidine, EC 3.4.11.23
   L-alanyl-L-histidine + H2O <=> L-alanine + L-histidine  (cytosol)
   Genes: (SMU81_RS03835 or WP_002290026.1) or SMU81_RS00970

6. Hydrolysis of L-alanyl-L-leucine, EC 3.4.11.23
   L-alanyl-L-leucine + H2O <=> L-alanine + L-leucine  (cytosol)
   Genes: (SMU81_RS03835 or WP_002290026.1) or SMU81_RS00970

7. Hydrolysis of L-alanyl-L-threonine, EC 3.4.11.23
   L-alanyl-L-threonine + H2O <=> L-alanine + L-threonine  (cytosol)
   Genes: (SMU81_RS03835 or WP_002290026.1) or SMU81_RS00970

8. Hydrolysis of L-methionyl-L-alanine, EC 3.4.11.23
   H2O + L-methionyl-L-alanine <=> L-alanine + L-methionine  (cytosol)
   Genes: (SMU81_RS03835 or WP_002290026.1) or SMU81_RS00970

9. Hydrolysis of Glycyl-L-methionine, EC 3.4.11.23
   Glycyl-L-methionine + H2O <=> Glycine + L-methionine  (cytosol)
   Genes: (SMU81_RS03835 or WP_002290026.1) or SMU81_RS00970

10. Hydrolysis of Glycyl-L-asparagine, EC 3.4.11.23
   Glycyl-L-asparagine + H2O <=> L-asparagine + Glycine  (cytosol)
   Genes: (WP_002290026.1 or SMU81_RS03835) or SMU81_RS00970

11. Hydrolysis of Glycyl-L-aspartate, EC 3.4.11.23
   Glycyl-L-aspartate + H2O <=> L-aspartate + Glycine  (cytosol)
   Genes: (WP_002290026.1 or SMU81_RS03835) or SMU81_RS00970

12. Hydrolysis of Glycyl-L-glutamine, EC 3.4.11.23
   Glycyl-L-glutamine + H2O <=> L-glutamine + Glycine  (cytosol)
   Genes: (WP_002290026.1 or SMU81_RS03835) or SMU81_RS00970

13. Hydrolysis of Glycyl-L-glutamate, EC 3.4.11.23
   Glycyl-L-glutamate + H2O <=> L-glutamate + Glycine  (cytosol)
   Genes: (WP_002290026.1 or SMU81_RS03835) or SMU81_RS00970

14. Hydrolysis of Glycylleucine, EC 3.4.11.2
   Glycylleucine + H2O <=> Glycine + L-leucine  (cytosol)
   Genes: (SMU81_RS03835 or WP_002290026.1) or SMU81_RS00970

15. Hydrolysis of Glycylphenylalanine, EC 3.4.11.2
   Glycylphenylalanine + H2O <=> Glycine + L-phenylalanine  (cytosol)
   Genes: (SMU81_RS03835 or WP_002290026.1) or SMU81_RS00970

16. Hydrolysis of Prolylglycine, EC 3.4.13.18
   Glycylproline + H2O <=> Glycine + L-proline  (cytosol)
   Genes: (SMU81_RS03835 or WP_002290026.1) or SMU81_RS00970

17. Hydrolysis of Glycyl-L-tyrosine, EC 3.4.11.23
   Glycyl-L-tyrosine + H2O <=> Glycine + L-tyrosine  (cytosol)
   Genes: (SMU81_RS03835 or WP_002290026.1) or SMU81_RS00970

18. Gly-Cys aminopeptidase
   Gly-Cys + H2O => L-cysteine + Glycine  (cytosol)
   Genes: (WP_002290026.1 or SMU81_RS03835) or SMU81_RS00970

Genes: SMU81_RS03835, WP_002290026.1, SMU81_RS00970

Subsystem: Peptide metabolism